One subsystem of AGORA 1.03 Desulfovibrio desulfuricans subsp. desulfuricans DSM 642, a genome-scale metabolic model of Desulfovibrio desulfuricans subsp. desulfuricans DSM 642: 18 reactions and 3 genes.

1. Hydrolysis of L-alanyl-L-aspartate
   L-alanyl-L-aspartate + Water <=> L-alanine + L-aspartate(1-)  (cytosol)
   Genes: g.207114.CDS.963 or g.207114.CDS.2331 or g.207114.CDS.1208

2. Hydrolysis of L-alanyl-L-glutamine
   L-alanyl-L-glutamine + Water <=> L-alanine + L-glutamine  (cytosol)
   Genes: g.207114.CDS.963 or g.207114.CDS.2331 or g.207114.CDS.1208

3. Hydrolysis of L-alanyl-L-glutamate
   L-alanyl-L-glutamate + Water <=> L-alanine + L-glutamate(1-)  (cytosol)
   Genes: g.207114.CDS.963 or g.207114.CDS.2331 or g.207114.CDS.1208

4. Hydrolysis of L-alanylglycine
   L-alanylglycine + Water <=> L-alanine + Glycine  (cytosol)
   Genes: g.207114.CDS.963 or g.207114.CDS.2331 or g.207114.CDS.1208

5. Hydrolysis of L-alanyl-L-histidine
   L-alanyl-L-histidine + Water <=> L-alanine + L-histidine  (cytosol)
   Genes: g.207114.CDS.963 or g.207114.CDS.2331 or g.207114.CDS.1208

6. Hydrolysis of L-alanyl-L-leucine
   L-alanyl-L-leucine + Water <=> L-alanine + L-leucine  (cytosol)
   Genes: g.207114.CDS.963 or g.207114.CDS.2331 or g.207114.CDS.1208

7. Hydrolysis of L-alanyl-L-threonine
   L-alanyl-L-threonine + Water <=> L-alanine + L-threonine  (cytosol)
   Genes: g.207114.CDS.963 or g.207114.CDS.2331 or g.207114.CDS.1208

8. Hydrolysis of L-methionyl-L-alanine
   Water + L-methionyl-L-alanine <=> L-alanine + L-methionine  (cytosol)
   Genes: g.207114.CDS.963 or g.207114.CDS.2331 or g.207114.CDS.1208

9. Hydrolysis of Glycyl-L-methionine
   Glycyl-L-methionine + Water <=> Glycine + L-methionine  (cytosol)
   Genes: g.207114.CDS.963 or g.207114.CDS.2331 or g.207114.CDS.1208

10. Hydrolysis of Glycyl-L-asparagine
   Glycyl-L-asparagine + Water <=> L-asparagine + Glycine  (cytosol)
   Genes: g.207114.CDS.963 or g.207114.CDS.2331 or g.207114.CDS.1208

11. Hydrolysis of Glycyl-L-aspartate
   Glycyl-L-aspartate + Water <=> L-aspartate(1-) + Glycine  (cytosol)
   Genes: g.207114.CDS.963 or g.207114.CDS.2331 or g.207114.CDS.1208

12. Hydrolysis of Glycyl-L-glutamine
   Glycyl-L-glutamine + Water <=> L-glutamine + Glycine  (cytosol)
   Genes: g.207114.CDS.963 or g.207114.CDS.2331 or g.207114.CDS.1208

13. Hydrolysis of Glycyl-L-glutamate
   Glycyl-L-glutamate + Water <=> L-glutamate(1-) + Glycine  (cytosol)
   Genes: g.207114.CDS.963 or g.207114.CDS.2331 or g.207114.CDS.1208

14. Hydrolysis of Glycylleucine, EC 3.4.11.2
   Glycylleucine + Water <=> Glycine + L-leucine  (cytosol)
   Genes: g.207114.CDS.963 or g.207114.CDS.2331 or g.207114.CDS.1208

15. Hydrolysis of Glycylphenylalanine, EC 3.4.11.2, 3.4.13
   Glycylphenylalanine + Water <=> Glycine + L-phenylalanine  (cytosol)
   Genes: g.207114.CDS.963 or g.207114.CDS.2331 or g.207114.CDS.1208

16. Hydrolysis of Prolylglycine, EC 3.4.13.18
   Glycylproline + Water <=> Glycine + L-proline  (cytosol)
   Genes: g.207114.CDS.963 or g.207114.CDS.2331 or g.207114.CDS.1208

17. Hydrolysis of Glycyl-L-tyrosine
   Glycyl-L-tyrosine + Water <=> Glycine + L-tyrosine  (cytosol)
   Genes: g.207114.CDS.963 or g.207114.CDS.2331 or g.207114.CDS.1208

18. Gly-Cys aminopeptidase
   Gly-Cys + Water => L-cysteine + Glycine  (cytosol)
   Genes: g.207114.CDS.963 or g.207114.CDS.2331 or g.207114.CDS.1208

Subsystem: Peptide metabolism